TBepi3475_SEED_model (celawson87/reverseEcology): Reactions with no subsystem (part 1 of 2)
Organism: an organism or community that the file does not name
179 reactions and 111 genes.

- H+ + H2O + met-L-ala-L <-> L-Methionine + L-Alanine in the cytosol_0. aminopeptidase, encoded by TBepi3475_CDS_906 or (TBepi3475_CDS_649 or TBepi3475_CDS_351) or (TBepi3475_CDS_589 or TBepi3475_CDS_590).
- H2O + ala-L-Thr-L <-> L-Threonine + L-Alanine in the cytosol_0. aminopeptidase, encoded by (TBepi3475_CDS_589 or TBepi3475_CDS_590) or TBepi3475_CDS_906 or (TBepi3475_CDS_649 or TBepi3475_CDS_351).
- H2O + ala-L-glu-L <-> L-Glutamate + L-Alanine in the cytosol_0. aminopeptidase, encoded by (TBepi3475_CDS_589 or TBepi3475_CDS_590) or TBepi3475_CDS_906 or (TBepi3475_CDS_649 or TBepi3475_CDS_351).
- L-3-Cyanoalanine + H+ + L-Glutamate -> gamma-Glutamyl-3-aminopropiononitrile + H2O + CO2 in the cytosol_0. (5-Glutamyl)-peptide:amino-acid 5-glutamyltransferase (EC 2.3.2.2), encoded by TBepi3475_CDS_485.
- H2O + gly-glu-L <-> L-Glutamate + Glycine in the cytosol_0. aminopeptidase, encoded by (TBepi3475_CDS_589 or TBepi3475_CDS_590) or TBepi3475_CDS_906 or (TBepi3475_CDS_649 or TBepi3475_CDS_351).
- 4-Hydroxy-L-glutamate + 2-Oxoglutarate <-> 4-Hydroxy-2-oxoglutarate + L-Glutamate in the cytosol_0. 4-Hydroxy-L-glutamate:2-oxoglutarate aminotransferase (EC 2.6.1.23), encoded by TBepi3475_CDS_515.
- 10-Formyltetrahydrofolate + ATP + L-Glutamate -> H+ + Phosphate + ADP + 10-Formyl-THF-L-glutamate in the cytosol_0. 10-Formyltetrahydrofolate:L-glutamate ligase (ADP-forming) (EC 6.3.2.17), encoded by TBepi3475_CDS_494 and TBepi3475_CDS_494.
- 0.010648 Dianteisoheptadecanoylphosphatidylglycerol + 0.00309647 FAD + 0.00309647 2-Demethylmenaquinone 8 + 0.241799 L-Isoleucine + 0.50987 Glycine + 0.010648 Diisoheptadecanoylphosphatidylethanolamine + 0.00309647 NADP + 0.427934 L-Alanine + Protein biosynthesis + 0.0761465 L-Cysteine + 0.010648 Diisoheptadecanoylphosphatidylglycerol + 0.00309647 Zn2+ + 0.0250106 core oligosaccharide lipid A + 35.5403 H2O + 0.127801 L-Methionine + 0.154519 L-Phenylalanine + 0.0161917 dGTP + 0.0250106 Peptidoglycan polymer (n subunits) + 0.120677 L-Tyrosine + 0.00309647 CoA + 0.010648 Dianteisoheptadecanoylphosphatidylethanolamine + 0.00309647 Siroheme + 0.135407 GTP + 0.00309647 Cl- + 0.00309647 5-Methyltetrahydrofolate + 0.184355 L-Proline + 0.0908319 UTP + 0.00309647 Tetrahydrofolate + 0.00309647 Cu2+ + 0.352233 L-Valine + 0.010648 Stearoylcardiolipin (B. subtilis) + 0.00309647 10-Formyltetrahydrofolate + 0.375389 L-Leucine + 0.00309647 Spermidine + 0.00309647 Mn2+ + 0.00309647 Mg + 0.200831 L-Aspartate + 0.211073 L-Threonine + 0.285438 L-Lysine + 0.00309647 Putrescine + 0.00309647 Sulfate + 0.010648 Phosphatidylglycerol dioctadecanoyl + 0.010648 Isoheptadecanoylcardiolipin (B. subtilis) + 0.0792636 L-Histidine + 0.0472019 L-Tryptophan + RNA transcription + 0.00309647 TPP + 0.200831 L-Asparagine + 0.0250106 Bactoprenyl diphosphate + 0.179456 L-Serine + 0.219088 L-Glutamine + DNA replication + 0.00309647 Riboflavin + 0.00309647 Ca2+ + 0.0161917 dCTP + 0.00309647 Fe2+ + 0.010648 Anteisoheptadecanoylcardiolipin (B. subtilis) + 0.00309647 GSH + 0.00309647 Pyridoxal phosphate + 0.00309647 NAD + 0.00309647 Calomide + 0.00309647 Menaquinone 8 + 0.0158495 TTP + 0.00309647 Co2+ + 0.00309647 K+ + 0.0158495 dATP + 0.00309647 Ubiquinone-8 + 40.1102 ATP + 0.00309647 fe3 + 0.00309647 ACP + 0.00309647 S-Adenosyl-L-methionine + 0.0841036 CTP + 0.010648 phosphatidylethanolamine dioctadecanoyl + 0.246697 L-Arginine + 0.00309647 Heme + 0.219088 L-Glutamate -> 40 ADP + 0.0250106 Peptidoglycan polymer (n-1 subunits) + 0.00309647 Dimethylbenzimidazole + 40 H+ + 0.00309647 Cobinamide + 0.00309647 apo-ACP + Biomass + 0.4846 PPi + 39.9969 Phosphate in the cytosol_0. GramNegativeBiomass auto biomass, no gene assigned.
- gly-asp-L + H2O <-> L-Aspartate + Glycine in the cytosol_0. aminopeptidase (EC 3.4.13.18), encoded by (TBepi3475_CDS_589 or TBepi3475_CDS_590) or TBepi3475_CDS_906 or (TBepi3475_CDS_649 or TBepi3475_CDS_351).
- Gly-Cys + H2O <-> L-Cysteine + Glycine in the cytosol_0. Gly-Cys aminopeptidase (EC 3.4.11.2), encoded by (TBepi3475_CDS_589 or TBepi3475_CDS_590) or TBepi3475_CDS_906 or (TBepi3475_CDS_649 or TBepi3475_CDS_351).
- gly-asn-L + H2O <-> L-Asparagine + Glycine in the cytosol_0. aminopeptidase, encoded by (TBepi3475_CDS_589 or TBepi3475_CDS_590) or TBepi3475_CDS_906 or (TBepi3475_CDS_649 or TBepi3475_CDS_351).
- Gly-Leu + H2O <-> L-Leucine + Glycine in the cytosol_0. Gly-Leu aminopeptidase (EC 3.4.11.2), encoded by (TBepi3475_CDS_589 or TBepi3475_CDS_590) or TBepi3475_CDS_906 or (TBepi3475_CDS_649 or TBepi3475_CDS_351).
- H2O + L-alanylglycine <-> L-Alanine + Glycine in the cytosol_0. aminopeptidase (EC 3.4.13.18), encoded by (TBepi3475_CDS_589 or TBepi3475_CDS_590) or TBepi3475_CDS_906 or (TBepi3475_CDS_649 or TBepi3475_CDS_351).
- H2O + Gly-Gln <-> L-Glutamine + Glycine in the cytosol_0. aminopeptidase (EC 3.4.13.18), encoded by (TBepi3475_CDS_589 or TBepi3475_CDS_590) or TBepi3475_CDS_906 or (TBepi3475_CDS_649 or TBepi3475_CDS_351).
- Gly-Phe + H2O <-> L-Phenylalanine + Glycine in the cytosol_0. Gly-Phe aminopeptidase (EC 3.4.11.2), encoded by (TBepi3475_CDS_589 or TBepi3475_CDS_590) or TBepi3475_CDS_906 or (TBepi3475_CDS_649 or TBepi3475_CDS_351).
- H2O + Gly-Tyr <-> L-Tyrosine + Glycine in the cytosol_0. Gly-Try aminopeptidase (EC 3.4.11.2), encoded by (TBepi3475_CDS_589 or TBepi3475_CDS_590) or TBepi3475_CDS_906 or (TBepi3475_CDS_649 or TBepi3475_CDS_351).
- Gly-Met + H2O <-> L-Methionine + Glycine in the cytosol_0. aminopeptidase (EC 3.4.13.18), encoded by (TBepi3475_CDS_589 or TBepi3475_CDS_590) or TBepi3475_CDS_906 or (TBepi3475_CDS_649 or TBepi3475_CDS_351).
- ATP + 1-deoxy-D-xylulose5-phosphate + L-Tyrosine + L-Cysteine -> 4-Hydroxy-benzylalcohol + AMP + 4-Methyl-5--2-phosphoethyl-thiazole + L-Alanine + H2O + CO2 + PPi in the cytosol_0. thiazole phosphate synthesis, encoded by unknown genes and TBepi3475_CDS_326 and unknown genes.
- H2O + ala-L-asp-L <-> L-Aspartate + L-Alanine in the cytosol_0. aminopeptidase (EC 3.4.13.18), encoded by (TBepi3475_CDS_589 or TBepi3475_CDS_590) or TBepi3475_CDS_906 or (TBepi3475_CDS_649 or TBepi3475_CDS_351).
- H2O + Ala-His <-> L-Histidine + L-Alanine in the cytosol_0. aminopeptidase (EC 3.4.13.18), encoded by (TBepi3475_CDS_589 or TBepi3475_CDS_590) or TBepi3475_CDS_906 or (TBepi3475_CDS_649 or TBepi3475_CDS_351).
- H2O + Ala-Gln <-> L-Glutamine + L-Alanine in the cytosol_0. aminopeptidase (EC 3.4.13.18), encoded by (TBepi3475_CDS_589 or TBepi3475_CDS_590) or TBepi3475_CDS_906 or (TBepi3475_CDS_649 or TBepi3475_CDS_351).
- H2O + Glyoxalate + NAD <-> 2 H+ + Oxalate + NADH in the cytosol_0. aldehyde dehydrogenase (glyoxylate, NAD), encoded by TBepi3475_CDS_16 or TBepi3475_CDS_891 or TBepi3475_CDS_109.
- H+ + NADH + 10-methyl-trans-undec-2-enoyl-ACP -> NAD + 10-methyl-undecanoyl-ACP in the cytosol_0. 10-methyl-trans-undec-2-enoyl-ACP:NAD+ oxidoreductase (A-specific) (EC 1.3.1.0), encoded by TBepi3475_CDS_7.
- H+ + Malonyl-acyl-carrierprotein- + 10-methyl-undecanoyl-ACP -> 12-methyl-3-oxo-tridecanoyl-ACP + ACP + CO2 in the cytosol_0. 10-methyl-undecanoyl-ACP:malonyl-[acyl-carrier-protein] C-acyltransferase (decarboxylating) (EC 2.3.1.0), encoded by TBepi3475_CDS_279 and TBepi3475_CDS_281.
- ACP + Isobutyryl-CoA <-> CoA + isobutyryl-ACP in the cytosol_0. 2-methylpropionyl-CoA:[acyl-carrier-protein] transferase (EC 2.3.1.0), encoded by TBepi3475_CDS_278.
- H+ + Malonyl-acyl-carrierprotein- + isobutyryl-ACP -> ACP + CO2 + 4-methyl-3-oxo-pentanoyl-ACP in the cytosol_0. 2-methylpropionyl-ACP:malonyl-[acyl-carrier-protein] C-acyltransferase (decarboxylating) (EC 2.3.1.0), encoded by TBepi3475_CDS_279 and TBepi3475_CDS_281.
- 13-methyl-tetra-decanoyl-ACP + CoA <-> ACP + fa3coa in the cytosol_0. 13-methyl-tetra-decanoyl-ACP:[acyl-carrier-protein] transferase (EC 2.3.1.0), encoded by TBepi3475_CDS_278.
- 1-isopentadecanoyl-sn-glycerol 3-phosphate + fa3coa -> 1,2-diisopentadecanoyl-sn-glycerol 3-phosphate + CoA in the cytosol_0. isopentadecanoyl-1-acylglycerol-3-phosphate O-acyltransferase (EC 2.3.1.51), encoded by TBepi3475_CDS_688 or TBepi3475_CDS_73.
- 1,2-diisopentadecanoyl-sn-glycerol 3-phosphate + CTP <-> PPi + CDP-1,2-diisopentadecanoylglycerol in the cytosol_0. isopentadecanoyl-phosphatidate cytidylyltransferase (EC 2.7.7.41), encoded by TBepi3475_CDS_320.
- Glycerol-3-phosphate + CDP-1,2-diisopentadecanoylglycerol <-> Diisopentadecanoylphosphatidylglycerophosphate + CMP in the cytosol_0. isopentadecanoyl-CDPdiacylglycerol:sn-glycerol-3-phosphate 3-phosphatidyltransferase (EC 2.7.8.5), encoded by TBepi3475_CDS_188 or TBepi3475_CDS_441 or TBepi3475_CDS_558.
- 14-methyl-hexa-decanoyl-ACP + CoA <-> fa12coa + ACP in the cytosol_0. 14-methyl-hexa-decanoyl-ACP:[acyl-carrier-protein] transferase (EC 2.3.1.0), encoded by TBepi3475_CDS_278.
- 1-anteisoheptadecanoyl-sn-glycerol 3-phosphate + fa12coa -> 1,2-dianteisoheptadecanoyl-sn-glycerol 3-phosphate + CoA in the cytosol_0. anteisoheptadecanoyl-1-acylglycerol-3-phosphate O-acyltransferase (EC 2.3.1.51), encoded by TBepi3475_CDS_688 or TBepi3475_CDS_73.
- 1,2-dianteisoheptadecanoyl-sn-glycerol 3-phosphate + CTP <-> CDP-1,2-dianteisoheptadecanoylglycerol + PPi in the cytosol_0. anteisoheptadecanoyl-phosphatidate cytidylyltransferase (EC 2.7.7.41), encoded by TBepi3475_CDS_320.
- CDP-1,2-dianteisoheptadecanoylglycerol + Glycerol-3-phosphate <-> Dianteisoheptadecanoylphosphatidylglycerophosphate + CMP in the cytosol_0. anteisoheptadecanoyl-CDPdiacylglycerol:sn-glycerol-3-phosphate 3-phosphatidyltransferase (EC 2.7.8.5), encoded by TBepi3475_CDS_188 or TBepi3475_CDS_441 or TBepi3475_CDS_558.
- Octodecanoyl-ACP + CoA <-> ACP + strcoa in the cytosol_0. stearyl-ACP:[acyl-carrier-protein] transferase (EC 2.3.1.3), encoded by TBepi3475_CDS_278.
- 1-octadecanoyl-sn-glycerol 3-phosphate + strcoa -> 1,2-dioctadecanoyl-sn-glycerol 3-phosphate + CoA in the cytosol_0. stearoyl-1-acylglycerol-3-phosphate O-acyltransferase (EC 2.3.1.51), encoded by TBepi3475_CDS_688 or TBepi3475_CDS_73.
- 1,2-dioctadecanoyl-sn-glycerol 3-phosphate + CTP <-> CDP-1,2-dioctadecanoylglycerol + PPi in the cytosol_0. CDP-diacylglycerol synthetase (n-C18:0) (EC 2.7.7.41), encoded by TBepi3475_CDS_320.
- CDP-1,2-dioctadecanoylglycerol + Glycerol-3-phosphate <-> Phosphatidylglycerophosphate dioctadecanoyl + CMP in the cytosol_0. Phosphatidylglycerol synthase (n-C18:0) (EC 2.7.8.5), encoded by TBepi3475_CDS_188 or TBepi3475_CDS_441 or TBepi3475_CDS_558.
- ACP + Isovaleryl-CoA <-> isovaleryl-ACP + CoA in the cytosol_0. 3-methylbutanoyl-CoA:[acyl-carrier-protein] transferase (EC 2.3.1.0), encoded by TBepi3475_CDS_278.
- H+ + isovaleryl-ACP + Malonyl-acyl-carrierprotein- -> 5-methyl-3-oxo-hexanoyl-ACP + ACP + CO2 in the cytosol_0. 3-methylbutanoyl-ACP:malonyl-[acyl-carrier-protein] C-acyltransferase (decarboxylating) (EC 2.3.1.0), encoded by TBepi3475_CDS_279 and TBepi3475_CDS_281.
- 14-methyl-pentadecanoyl-ACP + CoA <-> ACP + fa6coa in the cytosol_0. 14-methyl-pentadecanoyl-ACP:[acyl-carrier-protein] transferase (EC 2.3.1.0), encoded by TBepi3475_CDS_278.
- 1-isohexadecanoyl-sn-glycerol 3-phosphate + fa6coa -> 1,2-diisohexadecanoyl-sn-glycerol 3-phosphate + CoA in the cytosol_0. isohexadecanoyl-1-acylglycerol-3-phosphate O-acyltransferase (EC 2.3.1.51), encoded by TBepi3475_CDS_688 or TBepi3475_CDS_73.
- 1,2-diisohexadecanoyl-sn-glycerol 3-phosphate + CTP <-> CDP-1,2-diisohexadecanoylglycerol + PPi in the cytosol_0. isohexadecanoyl-phosphatidate cytidylyltransferase (EC 2.7.7.41), encoded by TBepi3475_CDS_320.
- CDP-1,2-diisohexadecanoylglycerol + Glycerol-3-phosphate <-> Diisohexadecanoylphosphatidylglycerophosphate + CMP in the cytosol_0. isohexadecanoyl-CDPdiacylglycerol:sn-glycerol-3-phosphate 3-phosphatidyltransferase (EC 2.7.8.5), encoded by TBepi3475_CDS_188 or TBepi3475_CDS_441 or TBepi3475_CDS_558.
- 12-methyl-tridecanoyl-ACP + CoA <-> ACP + fa1coa in the cytosol_0. 12-methyl-tridecanoyl-ACP:[acyl-carrier-protein] transferase (EC 2.3.1.0), encoded by TBepi3475_CDS_278.
- 1-isotetradecanoyl-sn-glycerol 3-phosphate + fa1coa -> CoA + 1,2-diisotetradecanoyl-sn-glycerol 3-phosphate in the cytosol_0. isotetradecanoyl-1-acylglycerol-3-phosphate O-acyltransferase (EC 2.3.1.51), encoded by TBepi3475_CDS_688 or TBepi3475_CDS_73.
- 1,2-diisotetradecanoyl-sn-glycerol 3-phosphate + CTP <-> CDP-1,2-diisotetradecanoylglycerol + PPi in the cytosol_0. isotetradecanoyl-phosphatidate cytidylyltransferase (EC 2.7.7.41), encoded by TBepi3475_CDS_320.
- Glycerol-3-phosphate + CDP-1,2-diisotetradecanoylglycerol <-> Diisotetradecanoylphosphatidylglycerophosphate + CMP in the cytosol_0. isotetradecanoyl-CDPdiacylglycerol:sn-glycerol-3-phosphate 3-phosphatidyltransferase (EC 2.7.8.5), encoded by TBepi3475_CDS_188 or TBepi3475_CDS_441 or TBepi3475_CDS_558.
- 12-methyl-tetra-decanoyl-ACP + CoA <-> ACP + fa4coa in the cytosol_0. 12-methyl-tetra-decanoyl-ACP:[acyl-carrier-protein] transferase (EC 2.3.1.0), encoded by TBepi3475_CDS_278.
- fa4coa + 1-anteisopentadecanoyl-sn-glycerol 3-phosphate -> 1,2-dianteisopentadecanoyl-sn-glycerol 3-phosphate + CoA in the cytosol_0. anteisopentadecanoyl-1-acylglycerol-3-phosphate O-acyltransferase (EC 2.3.1.51), encoded by TBepi3475_CDS_688 or TBepi3475_CDS_73.
- 1,2-dianteisopentadecanoyl-sn-glycerol 3-phosphate + CTP <-> PPi + CDP-1,2-dianteisopentadecanoylglycerol in the cytosol_0. anteisopentadecanoyl-phosphatidate cytidylyltransferase (EC 2.7.7.41), encoded by TBepi3475_CDS_320.
- Glycerol-3-phosphate + CDP-1,2-dianteisopentadecanoylglycerol <-> Dianteisopentadecanoylphosphatidylglycerophosphate + CMP in the cytosol_0. anteisopentadecanoyl-CDPdiacylglycerol:sn-glycerol-3-phosphate 3-phosphatidyltransferase (EC 2.7.8.5), encoded by TBepi3475_CDS_188 or TBepi3475_CDS_441 or TBepi3475_CDS_558.
- ACP + 2-Methylbutyryl-CoA <-> 2-methylbutyryl-ACP + CoA in the cytosol_0. 2-methylbutanoyl-CoA:[acyl-carrier-protein] transferase (EC 2.3.1.0), encoded by TBepi3475_CDS_278.
- H+ + 2-methylbutyryl-ACP + Malonyl-acyl-carrierprotein- -> 4-methyl-3-oxo-hexanoyl-ACP + ACP + CO2 in the cytosol_0. 4-methyl-3-oxo-hexanoyl-ACP:malonyl-[acyl-carrier-protein] C-acyltransferase (decarboxylating) (EC 2.3.1.0), encoded by TBepi3475_CDS_279 and TBepi3475_CDS_281.
- CoA + Myristoyl-ACP <-> ACP + Myristoyl-CoA in the cytosol_0. tetradecanoyl-ACP:[acyl-carrier-protein] transferase (EC 2.3.1.1), encoded by TBepi3475_CDS_278.
- 1-tetradecanoyl-sn-glycerol 3-phosphate + Myristoyl-CoA -> 1,2-ditetradecanoyl-sn-glycerol 3-phosphate + CoA in the cytosol_0. myristoyl-1-acylglycerol-3-phosphate O-acyltransferase (EC 2.3.1.51), encoded by TBepi3475_CDS_688 or TBepi3475_CDS_73.
- 1,2-ditetradecanoyl-sn-glycerol 3-phosphate + CTP <-> CDP-1,2-ditetradecanoylglycerol + PPi in the cytosol_0. CDP-diacylglycerol synthetase (n-C14:0) (EC 2.7.7.41), encoded by TBepi3475_CDS_320.
- CDP-1,2-ditetradecanoylglycerol + Glycerol-3-phosphate <-> Phosphatidylglycerophosphate ditetradecanoyl + CMP in the cytosol_0. Phosphatidylglycerol synthase (n-C14:0) (EC 2.7.8.5), encoded by TBepi3475_CDS_188 or TBepi3475_CDS_441 or TBepi3475_CDS_558.
- 15-methyl-hexa-decanoyl-ACP + CoA <-> ACP + fa11coa in the cytosol_0. 15-methyl-hexa-decanoyl-ACP:[acyl-carrier-protein] transferase (EC 2.3.1.0), encoded by TBepi3475_CDS_278.
- fa11coa + 1-isoheptadecanoyl-sn-glycerol 3-phosphate -> 1,2-diisoheptadecanoyl-sn-glycerol 3-phosphate + CoA in the cytosol_0. isoheptadecanoyl-1-acylglycerol-3-phosphate O-acyltransferase (EC 2.3.1.51), encoded by TBepi3475_CDS_688 or TBepi3475_CDS_73.
- 1,2-diisoheptadecanoyl-sn-glycerol 3-phosphate + CTP <-> CDP-1,2-diisoheptadecanoylglycerol + PPi in the cytosol_0. isoheptadecanoyl-phosphatidate cytidylyltransferase (EC 2.7.7.41), encoded by TBepi3475_CDS_320.
- CDP-1,2-diisoheptadecanoylglycerol + Glycerol-3-phosphate <-> Diisoheptadecanoylphosphatidylglycerophosphate + CMP in the cytosol_0. isoheptadecanoyl-CDPdiacylglycerol:sn-glycerol-3-phosphate 3-phosphatidyltransferase (EC 2.7.8.5), encoded by TBepi3475_CDS_188 or TBepi3475_CDS_441 or TBepi3475_CDS_558.
- 4-methyl-3-oxo-hexanoyl-ACP + H+ + NADPH <-> NADP + 4-methyl-3-hydroxy-hexanoyl-ACP in the cytosol_0. 4-methyl-3-oxo-hexanoyl-ACP:NADP+ oxidoreductase (EC 1.1.1.0), encoded by TBepi3475_CDS_6.
- 5-methyl-3-oxo-hexanoyl-ACP + H+ + NADPH <-> NADP + 5-methyl-3-hydroxy-hexanoyl-ACP in the cytosol_0. 5-methyl-3-oxo-hexanoyl-ACP:NADP+ oxidoreductase (EC 1.1.1.0), encoded by TBepi3475_CDS_6.
- H+ + 4-methyl-3-oxo-pentanoyl-ACP + NADPH <-> NADP + 4-methyl-3-hydroxy-pentanoyl-ACP in the cytosol_0. 4-methyl-3-oxo-pentanoyl-ACP:NADP+ oxidoreductase (EC 1.1.1.0), encoded by TBepi3475_CDS_6.
- 12-methyl-3-oxo-tridecanoyl-ACP + H+ + NADPH <-> NADP + 12-methyl-3-hydroxy-tridecanoyl-ACP in the cytosol_0. 12-methyl-3-oxo-tridecanoyl-ACP:NADP+ oxidoreductase (EC 1.1.1.0), encoded by TBepi3475_CDS_6.
- ATP + AIR + H2CO3 -> 5'-Phosphoribosyl-4-carboxy-5-aminoimidazole + H+ + Phosphate + ADP in the cytosol_0. NCAIR synthetase and NCAIR mutase, encoded by TBepi3475_CDS_235 and TBepi3475_CDS_234.
- H+ + hexadecanoyl-acp + Malonyl-acyl-carrierprotein- -> ACP + CO2 + 3-Oxooctodecanoyl-ACP in the cytosol_0. 3-Oxooctodecanoyl-ACP:malonyl-[acyl-carrier-protein] C-acyltransferase (decarboxylating) (EC 2.3.1.0), encoded by TBepi3475_CDS_279 and TBepi3475_CDS_281.
- H+ + 3-Oxooctodecanoyl-ACP + NADPH <-> NADP + 3-Hydroxyoctodecanoyl-ACP in the cytosol_0. 3-Hydroxyoctodecanoyl-ACP:NADP+ oxidoreductase (EC 1.1.1.0), encoded by TBepi3475_CDS_6.
- TTP + NAD <-> NADP + dTDP in the cytosol_0. NAD kinase (dTTP) (EC 2.7.1.23), encoded by TBepi3475_CDS_866.
- H2S2O3 + trdrd + O-Acetyl-L-serine -> trdox + L-Cysteine + Sulfite + Acetate in the cytosol_0. cysteine synthase (Thiosulfate) (EC 2.5.1.47), encoded by TBepi3475_CDS_707.
- H+ + NADH + 12-methyl-trans-tetra-dec-2-enoyl-ACP -> 12-methyl-tetra-decanoyl-ACP + NAD in the cytosol_0. 12-methyl-trans-tetra-dec-2-enoyl-ACP:NAD+ oxidoreductase (A-specific) (EC 1.3.1.0), encoded by TBepi3475_CDS_7.
- 12-methyl-tetra-decanoyl-ACP + H+ + Malonyl-acyl-carrierprotein- -> ACP + CO2 + 14-methyl-3-oxo-hexa-decanoyl-ACP in the cytosol_0. 12-methyl-tetra-decanoyl-ACP:malonyl-[acyl-carrier-protein] C-acyltransferase (decarboxylating) (EC 2.3.1.0), encoded by TBepi3475_CDS_279 and TBepi3475_CDS_281.
- H+ + 14-methyl-3-oxo-hexa-decanoyl-ACP + NADPH <-> 14-methyl-3-hydroxy-hexa-decanoyl-ACP + NADP in the cytosol_0. 14-methyl-3-oxo-hexa-decanoyl-ACP:NADP+ oxidoreductase (EC 1.1.1.0), encoded by TBepi3475_CDS_6.
- Myristoyllipoteichoic acid (n=24), linked, unsubstituted + 24 UDP-N-acetylglucosamine <-> 24 UDP + Myristoyllipoteichoic acid (n=24), linked, N-acetyl-D-glucosamine in the cytosol_0. myristoyl-lipoteichoic acid synthesis (n=24), linked, N-acetylglucosamine substituted (EC 2.7.8.-), encoded by TBepi3475_CDS_878.
- ATP + NH3 + Undecaprenyl-diphospho-N-acetylmuramoyl--N-acetylglucosamine-L-ala-D-glu-meso-2-6-diaminopimeloyl-D-ala-D-ala -> H+ + Phosphate + Undecaprenyl-diphospho-N-acetylmuramoyl-(N-acetylglucosamine)-L-alanyl-D-glutaminyl-meso-2,6-diaminopimeloyl-D-alanyl-D-alanine + ADP in the cytosol_0. Undecaprenyl-diphospho-N-acetylmuramoyl-(N-acetylglucosamine)- (EC 6.3.1.2), encoded by TBepi3475_CDS_358.
- -> Protein biosynthesis in the cytosol_0. Protein biosynthesis, encoded by TBepi3475_CDS_225 and unknown genes and TBepi3475_CDS_117 and TBepi3475_CDS_318 and TBepi3475_CDS_483 and TBepi3475_CDS_13 and unknown gene and TBepi3475_CDS_872 and unknown gene and TBepi3475_CDS_393 and TBepi3475_CDS_838 and unknown genes and TBepi3475_CDS_12 and unknown gene and TBepi3475_CDS_519 and unknown gene and TBepi3475_CDS_909 and TBepi3475_CDS_195 and TBepi3475_CDS_242 and TBepi3475_CDS_406 and unknown gene and TBepi3475_CDS_926 and TBepi3475_CDS_243 and unknown gene and TBepi3475_CDS_79 and TBepi3475_CDS_9 and unknown gene and TBepi3475_CDS_10 and unknown gene and TBepi3475_CDS_902 and unknown genes and TBepi3475_CDS_767 and unknown gene and TBepi3475_CDS_619 and unknown genes and TBepi3475_CDS_520 and TBepi3475_CDS_910 and TBepi3475_CDS_194 and TBepi3475_CDS_511 and TBepi3475_CDS_68 and TBepi3475_CDS_518 and TBepi3475_CDS_493 and unknown gene and TBepi3475_CDS_131 and unknown genes and (TBepi3475_CDS_463 or TBepi3475_CDS_397) and unknown gene and TBepi3475_CDS_237 and unknown genes and TBepi3475_CDS_295 and TBepi3475_CDS_340 and unknown genes and TBepi3475_CDS_481 and unknown gene and TBepi3475_CDS_239 and TBepi3475_CDS_873.
- 24 UDP-N-acetylglucosamine + Anteisoheptadecanoyllipoteichoic acid (n=24), linked, unsubstituted <-> 24 UDP + Anteisoheptadecanoyllipoteichoic acid (n=24), linked, N-acetyl-D-glucosamine in the cytosol_0. anteisoheptadecanoyl-lipoteichoic acid synthesis (n=24), linked, N-acetylglucosamine substituted (EC 2.7.8.-), encoded by TBepi3475_CDS_878.
- H+ + NADH + trans-Octodec-2-enoyl-ACP -> Octodecanoyl-ACP + NAD in the cytosol_0. trans-Octodec-2-enoyl-ACP:NAD+ oxidoreductase (A-specific) (EC 1.3.1.0), encoded by TBepi3475_CDS_7.
- -> DNA replication in the cytosol_0. DNA replication, encoded by unknown genes and TBepi3475_CDS_367 and unknown genes and (TBepi3475_CDS_396 or TBepi3475_CDS_464) and (TBepi3475_CDS_791 or TBepi3475_CDS_762 or TBepi3475_CDS_761) and TBepi3475_CDS_87 and unknown gene and TBepi3475_CDS_859 and unknown genes and TBepi3475_CDS_860 and unknown gene and TBepi3475_CDS_927 and unknown gene and TBepi3475_CDS_21 and TBepi3475_CDS_218 and TBepi3475_CDS_928 and unknown genes and (TBepi3475_CDS_387 or TBepi3475_CDS_386) and unknown gene.
- H+ + NADH + 13-methyl-trans-tetra-dec-2-enoyl-ACP -> 13-methyl-tetra-decanoyl-ACP + NAD in the cytosol_0. 13-methyl-trans-tetra-dec-2-enoyl-ACP:NAD+ oxidoreductase (A-specific) (EC 1.3.1.0), encoded by TBepi3475_CDS_7.